One subsystem of bin99.mdl (vicru93/Community-scale-metabolic-modelling-in-AD), a genome-scale metabolic model of an organism or community that the file does not name: 10 reactions and 14 genes.
The model file names no subsystems; reactions are grouped by the subsystem or pathway that their identifiers have in BiGG, VMH, KEGG or MetaCyc, so a group may be only a fragment of its pathway.

1. Shikimate:NADP+ 3-oxidoreductase, EC 1.1.1.282, 1.1.1.25
   NADP + Shikimate ⇌ NADPH + H+ + 3-Dehydroshikimate  (cytosol)
   Genes: bin99.fa_assembly.RAST.CDS.475_mRNA and bin99.fa_assembly.RAST.CDS.475

2. Phosphoenolpyruvate:D-erythrose-4-phosphate C-(1-carboxyvinyl)transferase (phosphate hydrolysing, 2-carboxy-2-oxoethyl-forming), EC 4.1.2.15, 2.5.1.54
   H2O + Phosphoenolpyruvate + D-Erythrose4-phosphate → Phosphate + DAHP  (cytosol)
   Genes: bin99.fa_assembly.RAST.CDS.481 and bin99.fa_assembly.RAST.CDS.481_mRNA

3. 2-Dehydro-3-deoxy-D-arabino-heptonate 7-phosphate phosphate-lyase (cyclyzing), EC 4.2.3.4
   DAHP → Phosphate + 5-Dehydroquinate  (cytosol)
   Genes: bin99.fa_assembly.RAST.CDS.479_mRNA and bin99.fa_assembly.RAST.CDS.479

4. 3-Dehydroquinate hydro-lyase, EC 4.2.1.10
   5-Dehydroquinate → H2O + 3-Dehydroshikimate  (cytosol)
   Genes: bin99.fa_assembly.RAST.CDS.474_mRNA and bin99.fa_assembly.RAST.CDS.474

5. ATP:shikimate 3-phosphotransferase, EC 2.7.1.71
   ATP + Shikimate → ADP + H+ + 3-phosphoshikimate  (cytosol)

6. Phosphoenolpyruvate:3-phosphoshikimate 5-O-(1-carboxyvinyl)-transferase, EC 2.5.1.19
   Phosphoenolpyruvate + 3-phosphoshikimate ⇌ Phosphate + 5-O--1-Carboxyvinyl-3-phosphoshikimate  (cytosol)
   Genes: bin99.fa_assembly.RAST.CDS.478 and bin99.fa_assembly.RAST.CDS.478_mRNA

7. 5-O-(1-Carboxyvinyl)-3-phosphoshikimate phosphate-lyase (chorismate-forming), EC 4.2.3.5
   5-O--1-Carboxyvinyl-3-phosphoshikimate → Phosphate + Chorismate  (cytosol)
   Genes: bin99.fa_assembly.RAST.CDS.477 and bin99.fa_assembly.RAST.CDS.477_mRNA

8. Chorismate pyruvatemutase, EC 5.4.99.5
   Chorismate → Prephenate  (cytosol)
   Genes: bin99.fa_assembly.RAST.CDS.476_mRNA and bin99.fa_assembly.RAST.CDS.476

9. Prephenate:NAD+ oxidoreductase(decarboxylating), EC 1.3.1.12
   NAD + Prephenate → NADH + CO2 + p-hydroxyphenylpyruvate  (cytosol)
   Genes: bin99.fa_assembly.RAST.CDS.478 and bin99.fa_assembly.RAST.CDS.478_mRNA

10. prephenate hydro-lyase (decarboxylating; phenylpyruvate-forming), EC 4.2.1.51, 4.2.1.91
   H+ + Prephenate → H2O + CO2 + Phenylpyruvate  (cytosol)
   Genes: bin99.fa_assembly.RAST.CDS.476_mRNA and bin99.fa_assembly.RAST.CDS.476

Genes: bin99.fa_assembly.RAST.CDS.478, bin99.fa_assembly.RAST.CDS.478_mRNA, bin99.fa_assembly.RAST.CDS.479_mRNA, bin99.fa_assembly.RAST.CDS.479, bin99.fa_assembly.RAST.CDS.476_mRNA, bin99.fa_assembly.RAST.CDS.476, bin99.fa_assembly.RAST.CDS.475_mRNA, bin99.fa_assembly.RAST.CDS.475, bin99.fa_assembly.RAST.CDS.477, bin99.fa_assembly.RAST.CDS.477_mRNA, bin99.fa_assembly.RAST.CDS.474_mRNA, bin99.fa_assembly.RAST.CDS.474, bin99.fa_assembly.RAST.CDS.481, bin99.fa_assembly.RAST.CDS.481_mRNA

Subsystem: Phenylalanine, tyrosine and tryptophan biosynthesis